phosphatidylcholine biosynthesis V in an organism or community that the file does not name
Subsystem of bin_086 (David-Lee86/min-com-choc), a genome-scale metabolic model of an organism or community that the file does not name. It holds 3 reactions and 1 gene.

1. LMTase
   S-adenosyl-L-methionine + a phosphatidylethanolamine => a phosphatidyl-N-methylethanolamine + S-adenosyl-L-homocysteine + H+  (cytosol)
   Genes: bin_086_contig5_584501_585232_+

2. PLMT
   S-adenosyl-L-methionine + a phosphatidyl-N-methylethanolamine => a phosphatidyl-N-dimethylethanolamine + H+ + S-adenosyl-L-homocysteine  (cytosol)
   Genes: bin_086_contig5_584501_585232_+

3. phosphatidyl-N-dimethylethanolamine N-methyltransferase
   S-adenosyl-L-methionine + a phosphatidyl-N-dimethylethanolamine => a phosphatidylcholine + S-adenosyl-L-homocysteine + H+  (cytosol)
   Genes: bin_086_contig5_584501_585232_+